Cysteine and methionine metabolism in Saccharomyces cerevisiae S288C
Subsystem of The Consensus Genome-Scale Metabolic Model of Yeast (hongzhonglu/digital_cell_course), a genome-scale metabolic model of Saccharomyces cerevisiae S288C. It holds 23 reactions and 25 genes.

1. 5'-methylthioadenosine phosphorylase, EC 2.4.2.28
   5'-S-methyl-5'-thioadenosine + phosphate -> adenine + S-methyl-5-thio-alpha-D-ribose 1-phosphate  (cytoplasm)
   Genes: MEU1 [YLR017W]
   Evidence: PMID 14506228

2. 5-methylthioribose-1-phosphate isomerase
   S-methyl-5-thio-alpha-D-ribose 1-phosphate <-> S-methyl-5-thio-D-ribulose 1-phosphate  (cytoplasm)
   Genes: MRI1 [YPR118W]
   Evidence: PMID 14506228

3. 5-methylthio-5-deoxy-D-ribulose 1-phosphate dehydratase
   S-methyl-5-thio-D-ribulose 1-phosphate -> 5-(methylsulfanyl)-2,3-dioxopentyl phosphate + H2O  (cytoplasm)
   Genes: MDE1 [YJR024C]
   Evidence: PMID 14506228
   Note: MetaNetX ID curated (PR #220)

4. 2,3-diketo-5-methylthio-1-phosphopentane degradation reaction, EC 1.13.11.54, 3.1.3.77
   5-(methylsulfanyl)-2,3-dioxopentyl phosphate + 3 H2O -> 4-methylthio-2-oxobutanoate + formate + 6 H+ + phosphate  (cytoplasm)
   Genes: UTR4 [YEL038W] and ADI1 [YMR009W]
   Evidence: PMID 14506228

5. 2-keto-4-methylthiobutyrate transamination
   4-methylthio-2-oxobutanoate + L-glutamate -> 2-oxoglutarate + L-methionine  (cytoplasm)
   Genes: BAT1 [YHR208W] or BAT2 [YJR148W] or ARO8 [YGL202W] or ARO9 [YHR137W]
   Evidence: PMID 14506228

6. 2-aminobutanoate:2-oxoglutarate aminotransferase, EC 2.6.1.42
   2-oxobutanoate + L-glutamate <-> 2-oxoglutarate + 2-aminobutanoate  (cytoplasm)
   Note: added after the Biolog update (PR #149); 2-aminobutanoate_N Source

7. methionine adenosyltransferase, EC 2.5.1.6
   ATP + H2O + L-methionine -> diphosphate + phosphate + S-adenosyl-L-methionine  (cytoplasm)
   Genes: SAM2 [YDR502C] or SAM1 [YLR180W]
   Evidence: PMID 194884

8. diphthine synthase, EC 2.1.1.314
   2-(3-amino-3-carboxypropyl)-L-histidine + S-adenosyl-L-methionine -> 2-[3-carboxy-3-(methylammonio)propyl]-L-histidine + H+ + S-adenosyl-L-homocysteine  (cytoplasm)
   Genes: DPH5 [YLR172C]
   Evidence: PMID 1508200

9. adenosylhomocysteinase, EC 3.3.1.1
   H2O + S-adenosyl-L-homocysteine -> adenosine + L-homocysteine  (cytoplasm)
   Genes: SAH1 [YER043C]
   Evidence: PMID 15556636

10. homocysteine S-methyltransferase, EC 2.1.1.10
   L-homocysteine + S-adenosyl-L-methionine -> H+ + L-methionine + S-adenosyl-L-homocysteine  (cytoplasm)
   Genes: MHT1 [YLL062C] or SAM4 [YPL273W]
   Evidence: PMID 11013242

11. N-Acyl-Aliphatic-L-Amino Acid Amidohydrolase, EC 3.5.1.14
   H2O + N(alpha)-acetyl-L-methionine <-> acetate + L-methionine  (cytoplasm)
   Note: added after the Biolog update (PR #149); N(alpha)-acetyl-L-methionine_S Source

12. methionine synthase, EC 2.1.1.14
   5-methyltetrahydrofolate + L-homocysteine -> L-methionine + THF  (cytoplasm)
   Genes: MET6 [YER091C]
   Evidence: PMID 16083849
   Note: model.S(601,584) curated (PR #222)

13. O4-succinyl-L-homoserine:hydrogen sulfide S-(3-amino-3-carboxypropyl)transferase; O-succinyl-L-homoserine succinate-lyase (adding hydrogen sulfide), EC 2.5.1.-, 2.5.1.48
   hydrogen sulfide + O-succinyl-L-homoserine <-> L-homocysteine + succinate  (cytoplasm)
   Genes: STR2 [YJR130C] or HSU1 [YLL058W] or YML082W
   Note: added after the Biolog update (PR #149); rhea:27826;L-methionine_N Source

14. O-succinylhomoserine lyase (L-cysteine), EC 4.4.1.1
   L-cysteine + O-succinyl-L-homoserine <-> H+ + L-cystathionine + succinate  (cytoplasm)
   Genes: HSU1 [YLL058W] or YML082W or CYS3 [YAL012W]
   Evidence: PMID 8511969

15. cystathionine b-lyase, EC 4.4.1.8
   H2O + L-cystathionine -> ammonium + L-homocysteine + pyruvate  (cytoplasm)
   Genes: IRC7 [YFR055W] or STR3 [YGL184C]
   Evidence: PMID 10922376

16. cystathionine g-lyase, EC 4.4.1.1
   H2O + L-cystathionine -> 2-oxobutanoate + ammonium + L-cysteine  (cytoplasm)
   Genes: CYS3 [YAL012W]
   Evidence: PMID 1577698

17. cystathionine gamma-synthase, EC 2.5.1.48
   L-cysteine + O-acetyl-L-homoserine -> acetate + H+ + L-cystathionine  (cytoplasm)
   Genes: STR2 [YJR130C]
   Evidence: PMID 10821189

18. Amino-Acid N-Acetyltransferase
   CoA + H+ + N-acetyl-L-cysteine <-> acetyl-CoA + L-cysteine  (cytoplasm)
   Note: added after the Biolog update (PR #149); bigg:RE2223M;N-acetyl-L-cysteine_S Source

19. homoserine O-trans-acetylase, EC 2.3.1.31
   acetyl-CoA + L-homoserine -> CoA + O-acetyl-L-homoserine  (cytoplasm)
   Genes: MET2 [YNL277W]
   Evidence: PMID 16232856

20. O-Succinyl-L-homoserine succinate-lyase (deaminating; 2-oxobutanoate-forming), EC 2.5.1.48
   H2O + O-succinyl-L-homoserine -> 2-oxobutanoate + ammonium + H+ + succinate  (cytoplasm)
   Genes: HSU1 [YLL058W] or YML082W
   Note: added after new annotation (PR #142) | rxnDirection curated (PR #227)

21. Iron sulfur cluster assembly protein 2, mitochondrial (Iron sulfur cluster scaffold protein 2)
   S-sulfanyl-[L-cysteine desulfurase] + [disordered-form [Fe-S] cluster scaffold protein] -> S-sulfanyl-[cysteine desulfurase]-[disordered-form scaffold protein] complex  (mitochondrion)
   Genes: ISU2 [YOR226C] or ISU1 [YPL135W]
   Note: added after new annotation (PR #142)

22. 3-Sulfino-L-alanine 4-carboxy-lyase, EC 3.13.1.-
   H2O + 3-sulfino-L-alanine -> H+ + L-alanine + sulphite  (cytoplasm)
   Note: added after the Biolog update (PR #149); rhea:28278;3-sulfino-L-alanine_S Source | model.S(601,3735) curated (PR #222)

23. L-cysteate bisulfite-lyase (deaminating), EC 4.4.1.25
   H2O + L-cysteate -> ammonium + H+ + pyruvate + sulphite  (cytoplasm)
   Note: added after the Biolog update (PR #149); rhea:13441;L-cysteate_S Source | model.S(601,3772) curated (PR #222)